incomplete reductive TCA cycle in Treponema bryantii NK4A124
Subsystem of Treponema_bryantii_NK4A124_[TrebryNK4A124_FD] (thh32/MiMiC2), a genome-scale metabolic model of Treponema bryantii NK4A124. It holds 6 reactions and 3 genes.

- L-Malate <-> H2O + Fumarate in the cytosol. (S)-malate hydro-lyase (fumarate-forming) (EC 4.2.1.2), encoded by scaffold00003_83525_84904.
- Fumarate + Menaquinol 8 -> Succinate + Menaquinone 8 in the cytosol. fumarate reductase (EC 1.3.5.4), encoded by scaffold00003_97860_99167.
- Fumarate [cytosol] + mql7 [extracellular space] <-> Succinate [cytosol] + Menaquinone 7 [extracellular space]. succinate dehydrogenase (menaquinol 7:0 proton) (EC 1.3.5.4), encoded by scaffold00003_97860_99167.
- Fumarate + 2-Demethylmenaquinol 8 -> Succinate + 2-Demethylmenaquinone 8 in the cytosol. fumarate reductase (EC 1.3.5.4), encoded by scaffold00003_97860_99167.
- Fumarate + Menaquinol6 -> Succinate + Menaquinone6 in the cytosol. fumarate reductase (EC 1.3.5.4), encoded by scaffold00003_97944_99185.
- Fumarate [cytosol] + methymenaquinol 7 [extracellular space] -> Succinate [cytosol] + methylmenaquinone 7 [extracellular space]. succinate dehydrogenase (methylmenaquinol 7: 0proton) (EC 1.3.5.4), encoded by scaffold00003_97860_99167.